lane122s000721_shovill (franciscozorrilla/soil_auxo): Histidine metabolism
Organism: an organism or community that the file does not name
8 reactions and 8 genes.
The model file names no subsystems; reactions are grouped by the subsystem or pathway that their identifiers have in BiGG, VMH, KEGG or MetaCyc, so a group may be only a fragment of its pathway.

- H2O + L-Histidinol phosphate → L-Histidinol + Phosphate in the cytosol. Histidinol-phosphatase (EC 3.1.3.15), encoded by contig00154_3. Rhea 14465, 14466; KEGG R03013; MetaNetX MNXR100642.
- H2O + L-Histidinol + 2 NAD+ → 3 H+ + L-Histidine + 2 NADH in the cytosol. Histidinol dehydrogenase (EC 1.1.1.23), encoded by contig00119_6. Rhea 20641, 20642; KEGG R01158; MetaNetX MNXR100587.
- L-Histidine → Ammonium + Urocanate in the cytosol. Histidase r (EC 4.3.1.3), encoded by contig00006_4. Rhea 21232, 21233; KEGG R01168; MetaNetX MNXR100639.
- H2O + Urocanate → 4-Imidazolone-5-propanoate in the cytosol. Urocanase (EC 4.2.1.49), encoded by contig00006_5. Rhea 13101, 13102; KEGG R02914; MetaNetX MNXR105150.
- 1-(5-Phosphoribosyl)-5-[(5-phosphoribosylamino)methylideneamino]imidazole-4-carboxamide ⇌ 5-[(5-phospho-1-deoxyribulos-1-ylamino)methylideneamino]-1-(5-phosphoribosyl)imidazole-4-carboxamide in the cytosol. 1-(5-phosphoribosyl)-5-[(5-phosphoribosylamino)methylideneamino)imidazole-4-carboxamide isomerase (EC 5.3.1.16), encoded by contig00119_3. Rhea 15469, 15470; KEGG R04640; MetaNetX MNXR103169.
- ATP + Alpha-D-Ribose 5-phosphate ⇌ AMP + H+ + 5-Phospho-alpha-D-ribose 1-diphosphate in the cytosol. Phosphoribosylpyrophosphate synthetase (EC 2.7.6.1), encoded by contig00192_5. MetaNetX MNXR103215.
- ATP + 5-Phospho-alpha-D-ribose 1-diphosphate → Diphosphate + 1-(5-Phosphoribosyl)-ATP in the cytosol. ATP phosphoribosyltransferase (EC 2.4.2.17), encoded by contig00119_7. Rhea 18473, 18474; KEGG R01071; MetaNetX MNXR96132.
- H2O + 1-(5-Phosphoribosyl)-ATP → H+ + Diphosphate + 1-(5-Phosphoribosyl)-AMP in the cytosol. Phosphoribosyl-ATP pyrophosphatase (EC 3.6.1.31), encoded by contig00119_1. Rhea 22828, 22829; KEGG R04035; MetaNetX MNXR103155.

Genes: contig00119_7, contig00006_4, contig00119_6, contig00154_3, contig00119_1, contig00119_3, contig00192_5, contig00006_5